Pyrimidine catabolism in Escherichia coli KTE198
Subsystem of AGORA2 Escherichia coli KTE198, a genome-scale metabolic model of Escherichia coli KTE198, version 2.01. It holds 16 reactions and 19 genes.

1. ATP:2-deoxy-5-hydroxymethylcytidine-5-diphosphate phosphotransferase (2DOHMC5DPT)
   2-Deoxy-5-hydroxymethylcytidine-5-diphosphate + ATP <-> 2-Deoxy-5-hydroxymethylcytidine-5-triphosphate + ADP  (cytosol)
   Genes: WP_000963837.1

2. Cytosine Deaminase (CSND), EC 3.5.4.1
   cytosine + H2O + H+ -> Ammonium + uracil  (cytosol)
   Genes: (A157_RS09440 or WP_001301240.1) or WP_001673529.1
   Rhea 20608; KEGG R00974; MetaNetX MNXR96927

3. Pyrimidine-Nucleoside Phosphorylase (Uracil) (PYNP2r), EC 2.4.2.2, 2.4.2.3
   phosphate + Uridine <-> alpha-D-Ribose 1-phosphate + uracil  (cytosol)
   Genes: A157_RS14570 or WP_000045177.1
   Rhea 24391; KEGG R01876; MetaNetX MNXR103377

4. dCTP aminohydrolase (dUMP-forming) (DCTPAH)
   dCTP + 2 H2O -> dUMP + Ammonium + Diphosphate  (cytosol)
   Genes: A157_RS23350 or WP_000553555.1
   MetaNetX MNXR93919

5. 5-Nucleotidase (dUMP) (NTD1), EC 3.1.3.5, 3.1.3.89
   dUMP + H2O -> Deoxyuridine + phosphate  (cytosol)
   Genes: A157_RS08770 or A157_RS20390
   Rhea 29358; KEGG R02102; MetaNetX MNXR102028

6. Dihydropyrimidinase (5, 6-Dihydrouracil) (DHPM1), EC 3.5.2.2
   5,6-dihydrouracil + H2O -> N-carbamoyl-beta-alaninate + H+  (cytosol)
   Genes: A157_RS12440
   Rhea 16124; KEGG R02269; MetaNetX MNXR97432

7. Dihydropyrimidinase (Dihydrothymine) (DHPM2), EC 3.5.2.2
   5,6-dihydrothymine + H2O -> 3-Ureidoisobutyrate + H+  (cytosol)
   Genes: A157_RS12440
   MetaNetX MNXR97433

8. DUTP Diphosphatase (DUTPDP), EC 3.6.1.-, 3.6.1.23, 3.6.1.9
   dUTP + H2O -> dUMP + H+ + Diphosphate  (cytosol)
   Genes: (WP_000976070.1 or A157_RS15545) or (A157_RS18450 or WP_001405697.1 or WP_001295291.1)
   Rhea 10251; KEGG R02100; MetaNetX MNXR97822

9. 5-Methylcytosine aminohydrolase (MCSNAH1r), EC 3.5.4.1
   5-Methylcytosine + H2O + H+ -> Ammonium + Thymine  (cytosol)
   Genes: (A157_RS09440 or WP_001301240.1) or WP_001673529.1
   MetaNetX MNXR83288

10. Thymidine Phosphorylase (TMDPP), EC 2.4.2.2, 2.4.2.4
   phosphate + Thymidine <-> 2-Deoxy-D-ribose 1-phosphate + Thymine  (cytosol)
   Genes: WP_000477811.1 or A157_RS11305
   KEGG R01570; MetaNetX MNXR104887

11. 5-Nucleotidase (UMP) (NTD2), EC 3.1.3.5
   H2O + UMP -> phosphate + Uridine  (cytosol)
   Genes: A157_RS08770
   Rhea 29362; KEGG R00963; MetaNetX MNXR102032

12. 5-Nucleotidase (dCMP) (NTD3), EC 3.1.3.5, 3.1.3.89
   dCMP + H2O -> Deoxycytidine + phosphate  (cytosol)
   Genes: A157_RS08770
   Rhea 29366; KEGG R01664; MetaNetX MNXR102033

13. Deoxycytidine Deaminase (DCYTD), EC 3.5.4.5
   Deoxycytidine + H2O + H+ -> Deoxyuridine + Ammonium  (cytosol)
   Genes: (WP_000553555.1 or A157_RS23350) or A157_RS08535
   Rhea 13436; KEGG R02485; MetaNetX MNXR97207

14. 5-Nucleotidase (CMP) (NTD4), EC 3.1.3.5, 3.1.3.91
   CMP + H2O -> Cytidine + phosphate  (cytosol)
   Genes: A157_RS08770
   Rhea 29370; KEGG R00511; MetaNetX MNXR102034

15. Cytidine Deaminase (CYTD), EC 3.5.4.5
   Cytidine + H2O + H+ -> Ammonium + Uridine  (cytosol)
   Genes: (A157_RS23350 or WP_000553555.1) or A157_RS08535
   Rhea 16072; KEGG R01878; MetaNetX MNXR97039

16. 5-Nucleotidase (dTMP) (NTD5), EC 3.1.3.35, 3.1.3.5, 3.1.3.89
   dTMP + H2O -> phosphate + Thymidine  (cytosol)
   Genes: A157_RS08770
   Rhea 11083; KEGG R01569; MetaNetX MNXR102035

Genes: WP_000963837.1, A157_RS09440, WP_001301240.1, WP_001673529.1, A157_RS23350, WP_000553555.1, A157_RS08535, A157_RS12440, WP_000976070.1, A157_RS15545, A157_RS18450, WP_001405697.1, WP_001295291.1, A157_RS08770, A157_RS20390, A157_RS14570, WP_000045177.1, WP_000477811.1, A157_RS11305